One subsystem of Path2Models BMID000000142402, a genome-scale metabolic model of Pseudomonas putida (strain BIRD-1): 4 reactions and 2 genes.
The model assigns no subsystems; reactions are grouped by the KEGG pathway of their KEGG reaction, so a group may be only a fragment of its pathway. Arrows are two-way because the pipeline did not curate directions.

1. Donor:hydrogen-peroxide oxidoreductase, EC 1.11.1.21, 1.11.1.7
   4-hydroxycinnamyl alcohol <-> p-hydroxyphenyl lignin  (intracellular)
   Genes: PPUBIRD1_2060

2. Donor:hydrogen-peroxide oxidoreductase, EC 1.11.1.21, 1.11.1.7
   coniferol <-> guaiacyl lignin  (intracellular)
   Genes: PPUBIRD1_2060

3. Donor:hydrogen-peroxide oxidoreductase, EC 1.11.1.21, 1.11.1.7
   sinapyl alcohol <-> syringal lignin  (intracellular)
   Genes: PPUBIRD1_2060

4. beta-D-Glucosyl-2-coumarinate glucohydrolase, EC 3.2.1.21
   H2O + cis-beta-D-glucosyl-2-hydroxycinnamate <-> cis-2-coumarate + D-glucopyranose  (intracellular)
   Genes: PPUBIRD1_4156

Genes: PPUBIRD1_2060, PPUBIRD1_4156

Subsystem: Phenylpropanoid biosynthesis